Pyruvate metabolism in Escherichia coli 541 15
Subsystem of AGORA2 Escherichia coli 541 15, a genome-scale metabolic model of Escherichia coli 541 15, version 2.01. It holds 35 reactions and 76 genes.

- (3S)-citramalyl-CoA(5-) ⇌ Water + itaconyl-CoA(5-) in the cytosol. L-Citramalyl-CoA hydro-lyase, encoded by EC54115_RS00895.
- Aminoacetaldehyde + Water + Nicotinamide adenine dinucleotide ⇌ Glycine + 2 proton + Nicotinamide adenine dinucleotide - reduced in the cytosol. aldehyde dehydrogenase (aminoacetaldehyde, nad[c]) (EC 1.2.1.3), encoded by WP_000115932.1 or WP_001075699.1 or WP_001225331.1 or WP_000183978.1 or WP_000153502.1. MetaNetX MNXR27865.
- (R)-Acetoin ⇌ (S)-Acetoin in the cytosol. (R)-Acetoin racemase, encoded by WP_000816281.1 or EC54115_RS23505.
- Carbon dioxide + Nicotinamide adenine dinucleotide - reduced + Succinyl-CoA → 2-Oxoglutarate + Coenzyme A + Nicotinamide adenine dinucleotide in the cytosol. 2-Oxogluterate synthase (EC 1.2.4.2, 1.8.1.4, 2.3.1.61), encoded by EC54115_RS09275 or EC54115_RS09270. MetaNetX MNXR595.
- D-Glyceraldehyde + proton + Nicotinamide adenine dinucleotide - reduced ⇌ Glycerol + Nicotinamide adenine dinucleotide in the cytosol. alcohol dehydrogenase (glycerol) (EC 1.1.1.1), encoded by (EC54115_RS20265 or EC54115_RS14400 or EC54115_RS07115 or EC54115_RS01545 or EC54115_RS05275 or WP_000737333.1 or WP_000855625.1 or EC54115_RS08340) or WP_001058807.1. MetaNetX MNXR68334.
- (S)-lactaldehyde + Nicotinamide adenine dinucleotide → proton + methylglyoxal + Nicotinamide adenine dinucleotide - reduced in the cytosol. Alcohol Dehydrogenase (L-Lactaldehyde) (EC 1.1.1.21, 1.1.1.6), encoded by WP_001058807.1. KEGG R10715; MetaNetX MNXR95715.
- Reduced glutathione + methylglyoxal → (R)-S-lactoylglutathionate(1-) in the cytosol. Lactoylglutathione Lyase (EC 4.4.1.5), encoded by EC54115_RS06160 or WP_001237796.1. Rhea 19072; KEGG R02530; MetaNetX MNXR100355.
- Water + (R)-S-lactoylglutathionate(1-) → Reduced glutathione + proton + D-lactate in the cytosol. Hydroxyacylglutathione Hydrolase (EC 3.1.2.6), encoded by EC54115_RS12870 or WP_001052720.1 or EC54115_RS13730. Rhea 25248; KEGG R01736; MetaNetX MNXR100353.
- 2 Ferricytochrome c + D-lactate → 2 Ferrocytochrome C + 2 proton + Pyruvate in the cytosol. D-Lactate dehydrogenase irreversible (EC 1.1.2.4, 1.1.2.5), encoded by WP_000097374.1 or EC54115_RS07445 or EC54115_RS19670. MetaNetX MNXR68632.
- 2-Oxobutanoate + proton + Pyruvate → (S)-2-Aceto-2-hydroxybutanoate + Carbon dioxide in the cytosol. 2-aceto-2-hydroxybutanoate synthase (EC 2.2.1.6), encoded by WP_000168433.1. MetaNetX MNXR76182.
- Propanal + Pyruvate ⇌ 4-Hydroxy-2-oxohexanoate in the cytosol. 4-hydroxy-2-oxohexanoate pyruvate-lyase (propanal-forming), encoded by EC54115_RS14525 or WP_001013499.1.
- D-lactate + Nicotinamide adenine dinucleotide ⇌ proton + Nicotinamide adenine dinucleotide - reduced + Pyruvate in the cytosol. D-Lactate Dehydrogenase (EC 1.1.1.28), encoded by (WP_000097374.1 or EC54115_RS19670 or EC54115_RS07445) or (WP_000097374.1 or EC54115_RS19670 or EC54115_RS07445). Rhea 16372; KEGG R00704; MetaNetX MNXR101037.
- Coenzyme A + Pyruvate → Acetyl-CoA + Formate in the cytosol. pyruvate formate lyase (EC 2.3.1.54), encoded by (EC54115_RS18040 or EC54115_RS27630 or EC54115_RS02125 or EC54115_RS03740 or EC54115_RS03285) or (EC54115_RS03735 or EC54115_RS02130 or EC54115_RS03290). MetaNetX MNXR4175.
- Acetaldehyde + Coenzyme A + Nicotinamide adenine dinucleotide ⇌ Acetyl-CoA + proton + Nicotinamide adenine dinucleotide - reduced in the cytosol. acetaldehyde dehydrogenase (acetylating) (EC 1.2.1.10), encoded by WP_000044314.1 or EC54115_RS16410 or EC54115_RS05275. MetaNetX MNXR353.
- Acetyl-CoA + Carboxybiotin-carboxyl-carrier protein → Holocarboxylase (biotin covalent bound to Lys residue of apoC) + Malonyl-CoA in the cytosol. Acetyl-CoA:carbon-dioxide ligase (ADP-forming) (EC 6.4.1.2), encoded by EC54115_RS15900 and EC54115_RS21670. MetaNetX MNXR48676.
- Acetyl-CoA + Carbon dioxide + Reduced ferredoxin ⇌ Coenzyme A + Oxidized ferredoxin + proton + Pyruvate in the cytosol. Pyruvate-flavodoxin oxidoreductase (EC 1.2.7.-) (EC 1.2.7.1), encoded by EC54115_RS07460. MetaNetX MNXR84837.
- Water + Pyruvate + Ubiquinone-8 → Acetate + Carbon dioxide + Ubiquinol-8 in the cytosol. pyruvate oxidase (EC 1.2.2.2), encoded by EC54115_RS03570. MetaNetX MNXR55841.
- Acetate + ATP ⇌ Acetyl phosphate + ADP in the cytosol. acetate kinase (EC 2.7.2.1), encoded by (EC54115_RS15795 or EC54115_RS12825 or EC54115_RS18035 or WP_000095707.1 or WP_000154964.1) or EC54115_RS18035. MetaNetX MNXR390.
- Acetyl phosphate + Water → Acetate + proton + hydrogenphosphate in the cytosol. acylphosphatase (2) (EC 3.6.1.7), encoded by EC54115_RS04070. MetaNetX MNXR461.
- Acetate + Diphosphate → Acetyl phosphate + hydrogenphosphate in the cytosol. Pyrophosphate:acetate phosphotransferase, encoded by EC54115_RS10075 or WP_000855388.1 or EC54115_RS14365 or WP_000661665.1. MetaNetX MNXR8294.
- Acetyl-CoA + hydrogenphosphate ⇌ Acetyl phosphate + Coenzyme A in the cytosol. phosphotransacetylase (EC 2.3.1.8), encoded by WP_000086716.1 or WP_000076108.1 or EC54115_RS12830 or EC54115_RS15800. MetaNetX MNXR4502.
- proton + O2 + hydrogenphosphate + Pyruvate → Acetyl phosphate + Carbon dioxide + Hydrogen peroxide in the cytosol. pyruvate oxidase (EC 1.2.3.3), encoded by WP_000815384.1. MetaNetX MNXR4372.
- Formate + proton → Carbon dioxide + Hydrogen in the cytosol. Formate-hydrogen lyase (EC 1.2.1.2, 1.12.1.2), no gene assigned. MetaNetX MNXR68996.
- D-lactate + Ubiquinone-8 → Pyruvate + Ubiquinol-8 in the cytosol. D-lactate dehydrogenase (EC 1.1.2.4), encoded by WP_000097374.1 or EC54115_RS07445 or EC54115_RS19670. MetaNetX MNXR69308.
- Water + (S)-lactaldehyde + Nicotinamide adenine dinucleotide → 2 proton + L-lactate + Nicotinamide adenine dinucleotide - reduced in the cytosol. Lactaldehyde Dehydrogenase (EC 1.2.1.22), encoded by EC54115_RS08345 or EC54115_RS07390. Rhea 14280; KEGG R01446; MetaNetX MNXR101018.
- L-lactate → Acetaldehyde + Formate in the cytosol. S lactate acetaldehyde lyase formate forming, encoded by EC54115_RS20690.
- 2 Ferricytochrome c + L-lactate → 2 Ferrocytochrome C + 2 proton + Pyruvate in the cytosol. L-Lactate dehydrogenase, irreversible, encoded by EC54115_RS08250.
- L-lactate + Ubiquinone-8 → Pyruvate + Ubiquinol-8 in the cytosol. L-Lactate dehydrogenase (ubiquinone) (EC 1.1.2.3), encoded by EC54115_RS08250. MetaNetX MNXR55668.
- L-lactate + Menaquinone 8 → Menaquinol 8 + Pyruvate in the cytosol. L-Lactate dehydrogenase (menaquinone) (EC 1.1.2.3), encoded by EC54115_RS08250. MetaNetX MNXR69304.
- glycolaldehyde + proton + Nicotinamide adenine dinucleotide - reduced ⇌ 1,2-Ethanediol + Nicotinamide adenine dinucleotide in the cytosol. Lactaldehyde reductase (glycolaldehyde), encoded by EC54115_RS10315 or WP_000013588.1. MetaNetX MNXR14888.
- L-malate + Nicotinamide adenine dinucleotide phosphate → Carbon dioxide + Nicotinamide adenine dinucleotide phosphate - reduced + Pyruvate in the cytosol. Malic Enzyme (NADP) (EC 1.1.1.40), encoded by EC54115_RS16450 or WP_000342636.1. Rhea 18256; KEGG R00216; MetaNetX MNXR101443.
- glycerone + Phosphoenolpyruvate → Dihydroxyacetone phosphate + Pyruvate in the cytosol. Dihydroxyacetone phosphotransferase (EC 2.7.1.121), encoded by EC54115_RS05075 or EC54115_RS05075 or EC54115_RS05075 or EC54115_RS05080 or EC54115_RS05075 or EC54115_RS05085. MetaNetX MNXR1539.
- Dihydroxyacetone phosphate → methylglyoxal + hydrogenphosphate in the cytosol. Methylglyoxal Synthase (EC 4.2.3.3), encoded by EC54115_RS04045 or WP_000424181.1. Rhea 17940; KEGG R01016; MetaNetX MNXR101551.
- Carbon dioxide + Water + Phosphoenolpyruvate → proton + Oxaloacetate + hydrogenphosphate in the cytosol. phosphoenolpyruvate carboxylase (EC 4.1.1.31), encoded by EC54115_RS02150 or WP_001005579.1.
- Oxaloacetate + Diphosphate → Carbon dioxide + Phosphoenolpyruvate + hydrogenphosphate in the cytosol. Pyrophosphate:oxaloacetate carboxy-lyase (transphosphorylating), encoded by WP_000122080.1 or EC54115_RS11085. MetaNetX MNXR6073.